Cardiolipin Biosynthesis CL(16:0/18:1(9Z)/18:2(9Z,12Z)/18:2(9Z,12Z)) (SMP0027242, PW028119)

Organism: Homo sapiens
Category: Metabolite Pathway / Metabolic

Summary:
Cardiolipin (CL) is an important component of the inner mitochondrial membrane where it constitutes about 20% of the total lipid composition. It is essential for the optimal function of numerous enzymes that are involved in mitochondrial energy metabolism. (Wikipedia) Cardiolipin biosynthesis occurs mainly in the mitochondria, but there also exists an alternative synthesis route for CDP-diacylglycerol that takes place in the endoplasmic reticulum. This second route may supplement this pathway. All membrane-localized enzymes are coloured dark green in the image. First, dihydroxyacetone phosphate (or glycerone phosphate) from glycolysis is used by the cytosolic enzyme glycerol-3-phosphate dehydrogenase [NAD(+)] to synthesize sn-glycerol 3-phosphate. Second, the mitochondrial outer membrane enzyme glycerol-3-phosphate acyltransferase esterifies an acyl-group to the sn-1 position of sn-glycerol 3-phosphate to form 1-acyl-sn-glycerol 3-phosphate (lysophosphatidic acid or LPA). Third, the enzyme 1-acyl-sn-glycerol-3-phosphate acyltransferase converts LPA into phosphatidic acid (PA or 1,2-diacyl-sn-glycerol 3-phosphate) by esterifying an acyl-group to the sn-2 position of the glycerol backbone. PA is then transferred to the inner mitochondrial membrane to continue cardiolipin synthesis. Fourth, magnesium-dependent phosphatidate cytidylyltransferase catalyzes the conversion of PA into CDP-diacylglycerol. Fifth, CDP-diacylglycerol--glycerol-3-phosphate 3-phosphatidyltransferase synthesizes phosphatidylglycerophosphate (PGP). Sixth, phosphatidylglycerophosphatase and protein-tyrosine phosphatase dephosphorylates PGP to form phosphatidylglycerol (PG). Last, cardiolipin synthase catalyzes the synthesis of cardiolipin by transferring a phosphatidyl group from a second CDP-diacylglycerol to PG. It requires a divalent metal cation cofactor.

Proteins:
Phosphatidate cytidylyltransferase 2 (CDS2, O95674); Cardiolipin synthase (CRLS1, Q9UJA2); CDP-diacylglycerol--glycerol-3-phosphate 3-phosphatidyltransferase, mitochondrial (PGS1, Q32NB8); Glycerol-3-phosphate acyltransferase 1, mitochondrial (GPAM, Q9HCL2); Glycerol-3-phosphate dehydrogenase [NAD(+)], cytoplasmic (GPD1, P21695); Phosphatidylglycerophosphatase and protein-tyrosine phosphatase 1 (PTPMT1, Q8WUK0); 1-acyl-sn-glycerol-3-phosphate acyltransferase epsilon (AGPAT5, Q9NUQ2)

Metabolites:
CDP-DG(16:0/18:1(9Z)); CDP-DG(18:2(9Z,12Z)/18:2(9Z,12Z)); CL(16:0/18:1(9Z)/18:2(9Z,12Z)/18:2(9Z,12Z)); Coenzyme A; Cytidine monophosphate; Cytidine triphosphate; Dihydroxyacetone phosphate; Glycerol 3-phosphate; Hydrogen Ion; LPA(16:0/0:0); NAD; NADH; Oleoyl-CoA; PA(16:0/18:1(9Z)); PG(16:0/18:1(9Z)); PGP(16:0/18:1(9Z)); Palmityl-CoA; Phosphate; Pyrophosphate; Water

Reactions:
1. NADH + Dihydroxyacetone phosphate + Hydrogen Ion => NAD + Glycerol 3-phosphate; catalyst: Glycerol-3-phosphate dehydrogenase [NAD(+)], cytoplasmic (GPD1)
2. Palmityl-CoA + Glycerol 3-phosphate => Coenzyme A + LPA(16:0/0:0); catalyst: Glycerol-3-phosphate acyltransferase 1, mitochondrial (GPAM)
3. Oleoyl-CoA + LPA(16:0/0:0) => Coenzyme A + PA(16:0/18:1(9Z)); catalyst: 1-acyl-sn-glycerol-3-phosphate acyltransferase epsilon (AGPAT5)
4. PA(16:0/18:1(9Z)) + Cytidine triphosphate => CDP-DG(16:0/18:1(9Z)) + Pyrophosphate; catalyst: Phosphatidate cytidylyltransferase 2 (CDS2); EC 2.7.7.41
5. CDP-DG(16:0/18:1(9Z)) + Glycerol 3-phosphate => Cytidine monophosphate + PGP(16:0/18:1(9Z)); catalyst: CDP-diacylglycerol--glycerol-3-phosphate 3-phosphatidyltransferase, mitochondrial (PGS1); EC 2.7.8.5
6. Water + PGP(16:0/18:1(9Z)) => PG(16:0/18:1(9Z)) + Phosphate; catalyst: Phosphatidylglycerophosphatase and protein-tyrosine phosphatase 1 (PTPMT1)
7. CDP-DG(18:2(9Z,12Z)/18:2(9Z,12Z)) + PG(16:0/18:1(9Z)) => Cytidine monophosphate + CL(16:0/18:1(9Z)/18:2(9Z,12Z)/18:2(9Z,12Z)); catalyst: Cardiolipin synthase (CRLS1)

Linked pathways:
Glycolysis via Dihydroxyacetone phosphate

References:
PMID 16678169, PMID 21173190, PMID 22409430, PMID 18238778, PMID 16460752, PMID 24549054, PMID 7772607, PMID 14702039, PMID 17974005